KBase model GCF_000517425.1: Glyoxylate and dicarboxylate metabolism
Organism: Sodalis praecaptivus
12 reactions and 20 genes.
The model file names no subsystems; reactions are grouped by the subsystem or pathway that their identifiers have in BiGG, VMH, KEGG or MetaCyc, so a group may be only a fragment of its pathway.

reaction | equation | compartment | EC | gene rule | PMID
rxn01280_c0: (R)-Glycerate:NAD+ oxidoreductase | NAD + Glycerate <=> NADH + H+ + Tartronate semialdehyde | cytosol | 1.1.1.60 | SANT_RS16690 | -
rxn01281_c0: (R)-Glycerate:NADP+ oxidoreductase | NADP + Glycerate <=> NADPH + H+ + Tartronate semialdehyde | cytosol | 1.1.1.60 | SANT_RS16690 | -
rxn00979_c0: glycolaldehyde:NAD+ oxidoreductase | H2O + NAD + Glycolaldehyde => NADH + 2 H+ + Glycolate | cytosol | 1.2.1.21 | SANT_RS18940 | -
rxn00324_c0: Glycolate:NADP+ oxidoreductase | NADP + Glycolate <=> NADPH + Glyoxalate + H+ | cytosol | 1.1.1.26, 1.1.1.79 | SANT_RS08870 and SANT_RS02810 | -
rxn00512_c0: Glycolate:NAD+ oxidoreductase | NAD + Glycolate <=> NADH + Glyoxalate + H+ | cytosol | 1.1.1.26, 1.1.1.29, 1.1.99.14 | SANT_RS08870 and SANT_RS02810 | -
rxn05734_c0: aldehyde dehydrogenase (glyoxylate, NAD) | H2O + NAD + Glyoxalate <=> NADH + 2 H+ + Oxalate | cytosol | - | SANT_RS19310 and SANT_RS00525 and SANT_RS22735 and SANT_RS03455 and SANT_RS08090 | -
rxn00328_c0: 4-hydroxy-2-oxoglutarate glyoxylate-lyase (pyruvate-forming) | 4-Hydroxy-2-oxoglutarate <=> Pyruvate + Glyoxalate | cytosol | 4.1.3.16, 4.1.3.42 | SANT_RS08600 | -
rxn00010_c0: glyoxylate carboxy-lyase (dimerizing; tartronate-semialdehyde-forming) | 2 Glyoxalate + H+ => CO2 + Tartronate semialdehyde | cytosol | 4.1.1.47 | - | -
rxn00006_c0: hydrogen-peroxide:hydrogen-peroxide oxidoreductase | 2 H2O2 => 2 H2O + O2 | cytosol | 1.11.1.21, 1.11.1.6 | SANT_RS10625 and SANT_RS02680 | -
rxn00691_c0: 10-Formyltetrahydrofolate amidohydrolase | H2O + 10-Formyltetrahydrofolate => Formate + H+ + Tetrahydrofolate | cytosol | 3.5.1.10 | SANT_RS09235 | -
rxn00371_c0: Formate:NAD+ oxidoreductase | NAD + Formate => NADH + CO2 | cytosol | 1.17.1.9, 1.2.1.2 | (SANT_RS09515 and SANT_RS20675) or SANT_RS11445 or SANT_RS00985 or SANT_RS00510 | -
rxn00980_c0: 2-Phosphoglycolate phosphohydrolase | H2O + 2-Phosphoglycolate => Phosphate + Glycolate | cytosol | 3.1.3.18 | SANT_RS21795 and SANT_RS01960 | -